KBase model GCF_000215085.1: Vitamin B6 metabolism
Organism: Desulforamulus ruminis DSM 2154
3 reactions and 6 genes.
The model file names no subsystems; reactions are grouped by the subsystem or pathway that their identifiers have in BiGG, VMH, KEGG or MetaCyc, so a group may be only a fragment of its pathway.

1. D-erythrose 4-phosphate:NAD+ oxidoreductase, EC 1.2.1.72
   H2O + NAD + D-Erythrose4-phosphate -> NADH + 2 H+ + 4-Phosphoerythronate  (cytosol)
   Genes: DESRU_RS18135 and DESRU_RS10885

2. O-Phospho-4-hydroxy-L-threonine phospho-lyase (adding water), EC 4.2.3.1
   H2O + 4-(Phosphonooxy)-threonine -> Phosphate + 4-Hydroxy-L-threonine  (cytosol)
   Genes: DESRU_RS00075 and DESRU_RS13375

3. Pyridoxal 5-phosphate synthase
   L-Glutamine + Glyceraldehyde3-phosphate + D-Ribulose5-phosphate -> 3 H2O + Phosphate + Pyridoxal phosphate + L-Glutamate + H+  (cytosol)
   Genes: DESRU_RS00090 or DESRU_RS00085